Steroid degradation - Halorubrum sp. CBA1229
KEGG pathway halq00984
Organism: Halorubrum sp. CBA1229 (Prokaryotes > Archaea > Methanobacteriota > Halorubrum)
Projected from a reference pathway through KEGG orthologs, so not all of it need apply to this organism.
Class: Metabolism > Xenobiotics biodegradation and metabolism

## Reactions
- 3-[(3aS,4S,5R,7aS)-5-Hydroxy-7a-methyl-1-oxooctahydro-1H-inden-4-yl]-3-oxopropanoyl-CoA => Acetyl-CoA + (3aS,4S,5R,7aS)-5-Hydroxy-7a-methyl-1-oxooctahydro-1H-indene-4-carboxyl-CoA. 3-[(3aS,4S,5R,7aS)-5-Hydroxy-7a-methyl-1-oxooctahydro-1H-inden-4-yl]-3-oxopropanoyl-CoA + CoA <=> (3aS,4S,5R,7aS)-5-Hydroxy-7a-methyl-1-oxooctahydro-1H-indene-4-carboxyl-CoA + Acetyl-CoA (R13479, EC 2.3.1.16). Catalysed by acetyl-CoA acyltransferase: Hrr1229_010155.
- 9-Carboxy-6-methyl-3,7-dioxononanoyl-CoA => Acetyl-CoA + 7-Carboxy-4-methyl-5-oxoheptanoyl-CoA. 9-Carboxy-6-methyl-3,7-dioxononanoyl-CoA + CoA <=> 7-Carboxy-4-methyl-5-oxoheptanoyl-CoA + Acetyl-CoA (R13483, EC 2.3.1.16). Catalysed by acetyl-CoA acyltransferase: Hrr1229_010155.
- 3,24-Dioxocholest-4-en-26-oyl-CoA => Propanoyl-CoA + 3-Oxochol-4-en-24-oyl-CoA. 3,24-Dioxocholest-4-en-26-oyl-CoA + CoA <=> 3-Oxochol-4-en-24-oyl-CoA + Propanoyl-CoA (R13467, EC 2.3.1.16). Catalysed by acetyl-CoA acyltransferase: Hrr1229_010155.
- 3,22-Dioxochol-4-en-24-oyl-CoA => Acetyl-CoA + 3-Oxopregnene-20-carboxyl-CoA. 3,22-Dioxochol-4-en-24-oyl-CoA + CoA <=> 3-Oxopregnene-20-carboxyl-CoA + Acetyl-CoA (R13471, EC 2.3.1.16). Catalysed by acetyl-CoA acyltransferase: Hrr1229_010155.
